A KEGG organism pathway
Organism: Labilithrix luteola (Prokaryotes > Bacteria > Myxococcota > Labilithrix)
The steps and any description are KEGG's general ones. This genome's genes are matched to them by orthology.
Only part of this genome's gene assignments is listed here. (part 6 of 8)

[Further reactions]
3-Oxostearoyl-[acp] <=> (3R)-3-Hydroxyoctadecanoyl-[acyl-carrier protein]. 3-Oxostearoyl-[acp] + NADPH + H+ <=> (3R)-3-Hydroxyoctadecanoyl-[acyl-carrier protein] + NADP+ (R07763, EC 1.1.1.100). Catalysed by 3-oxoacyl-[acyl-carrier protein] reductase: AKJ09_01219, AKJ09_01359, AKJ09_01443, AKJ09_01841, AKJ09_01932, AKJ09_02185, AKJ09_04258, AKJ09_04925, AKJ09_07818, AKJ09_08645, AKJ09_09395, AKJ09_10314.
(3R)-3-Hydroxyoctadecanoyl-[acyl-carrier protein] <=> (2E)-Octadecenoyl-[acp]. (3R)-3-Hydroxyoctadecanoyl-[acyl-carrier protein] <=> (2E)-Octadecenoyl-[acp] + H2O (R07764, EC 2.3.1.-, 4.2.1.-). Catalysed by 3-hydroxyacyl-[acyl-carrier-protein] dehydratase: AKJ09_02469, AKJ09_10893.
(2E)-Octadecenoyl-[acp] <=> Octadecanoyl-[acyl-carrier protein]. (2E)-Octadecenoyl-[acp] + NADH + H+ <=> Octadecanoyl-[acyl-carrier protein] + NAD+ (R07765, EC 1.3.1.9). Catalysed by enoyl-[acyl-carrier protein] reductase I: AKJ09_05596.
Retinol <=> Retinal. Retinol + NAD+ <=> Retinal + NADH + H+ (R02124, EC 1.1.1.1). Catalysed by S-(hydroxymethyl)glutathione dehydrogenase / alcohol dehydrogenase: AKJ09_06134, AKJ09_10825; alcohol dehydrogenase, propanol-preferring: AKJ09_00487, AKJ09_00609, AKJ09_05284, AKJ09_06932.
CoA <=> Acyl-carrier protein. CoA + Apo-[acyl-carrier protein] <=> Adenosine 3',5'-bisphosphate + Acyl-carrier protein (R01625, EC 2.7.8.7). Catalysed by holo-[acyl-carrier protein] synthase: AKJ09_06573.
Pantetheine 4'-phosphate <=> Dephospho-CoA. Dephospho-CoA + H2O <=> Pantetheine 4'-phosphate + AMP (R03036, EC 3.6.1.9). Catalysed by nucleoside triphosphate diphosphatase: AKJ09_08405.
Acetoacetyl-CoA <=> Acetoacetate. Succinyl-CoA + Acetoacetate <=> Succinate + Acetoacetyl-CoA (R00410, EC 2.8.3.5). Catalysed by 3-oxoacid CoA-transferase subunit A: AKJ09_09949; 3-oxoacid CoA-transferase subunit B: AKJ09_09950.
Acetoacetyl-CoA <=> (S)-3-Hydroxybutanoyl-CoA. (S)-3-Hydroxybutanoyl-CoA + NADP+ <=> Acetoacetyl-CoA + NADPH + H+ (R01976, EC 1.1.1.157). Catalysed by 3-hydroxybutyryl-CoA dehydrogenase: AKJ09_03070, AKJ09_07873.
(S)-3-Hydroxybutanoyl-CoA <=> (R)-3-Hydroxybutanoyl-CoA (R03276, EC 5.1.2.3). Catalysed by 3-hydroxyacyl-CoA dehydrogenase / enoyl-CoA hydratase / 3-hydroxybutyryl-CoA epimerase: AKJ09_03001.
(R)-3-Hydroxybutanoyl-CoA <=> Poly-beta-hydroxybutyrate. n (R)-3-Hydroxybutanoyl-CoA <=> Poly-beta-hydroxybutyrate + n CoA (R04254, EC 2.3.1.304). Catalysed by poly[(R)-3-hydroxyalkanoate] polymerase subunit PhaC: AKJ09_01842, AKJ09_01853.
3-Oxopropanoate <=> beta-Alanine. L-Alanine + 3-Oxopropanoate <=> Pyruvate + beta-Alanine (R00907, EC 2.6.1.18). Catalysed by beta-alanine--pyruvate transaminase: AKJ09_04214.
3-Oxopropanoate <=> beta-Alanine. beta-Alanine + 2-Oxoglutarate <=> 3-Oxopropanoate + L-Glutamate (R00908, EC 2.6.1.19, 2.6.1.55). Catalysed by 4-aminobutyrate aminotransferase / (S)-3-amino-2-methylpropionate transaminase / 5-aminovalerate transaminase: AKJ09_05237; taurine---2-oxoglutarate transaminase: AKJ09_06234.
Methylmalonate <=> (R)-Methylmalonyl-CoA. Methylmalonate + CoA + ATP <=> (R)-Methylmalonyl-CoA + AMP + Diphosphate (R03383, EC 6.2.1.-). Catalysed by malonyl-CoA/methylmalonyl-CoA synthetase: AKJ09_07510.
Propanoyl-CoA <=> 2-Methylacetoacetyl-CoA. Propanoyl-CoA + Acetyl-CoA <=> CoA + 2-Methylacetoacetyl-CoA (R00927, EC 2.3.1.16). Catalysed by acetyl-CoA acyltransferase: AKJ09_03000, AKJ09_10850.
2,5-Dichloro-4-oxohex-2-enedioate <=> 2,5-Dichloro-carboxymethylenebut-2-en-4-olide. 2,5-Dichloro-carboxymethylenebut-2-en-4-olide + H2O <=> 2,5-Dichloro-4-oxohex-2-enedioate (R06835, EC 3.1.1.45). Catalysed by carboxymethylenebutenolidase: AKJ09_01258, AKJ09_05129, AKJ09_06650, AKJ09_09306.
L-Glutamate <=> L-Glutamine. L-Glutamine + H2O <=> L-Glutamate + Ammonia (R00256, EC 3.5.1.2, 6.3.5.5). Catalysed by glutaminase: AKJ09_07519, AKJ09_11306; carbamoyl-phosphate synthase large subunit: AKJ09_05860, AKJ09_11455; carbamoyl-phosphate synthase small subunit: AKJ09_08831; phosphoribosylformylglycinamidine synthase subunit PurQ / glutaminase: AKJ09_05218.
L-Glutamate <=> D-Glutamate (R00260, EC 5.1.1.3). Catalysed by glutamate racemase: AKJ09_08080.
2-Oxoglutarate <=> L-Glutamate. 2 L-Glutamate + NADP+ <=> L-Glutamine + 2-Oxoglutarate + NADPH + H+ (R00114, EC 1.4.1.13). Catalysed by glutamate synthase (NADPH) small chain: AKJ09_04335.
L-Glutamate <=> (S)-1-Pyrroline-5-carboxylate. (S)-1-Pyrroline-5-carboxylate + NAD+ + 2 H2O <=> L-Glutamate + NADH + H+ (R00707, EC 1.2.1.88). Catalysed by 1-pyrroline-5-carboxylate dehydrogenase: AKJ09_08636.
2-Oxoglutarate <=> L-Glutamate. L-Glutamate + NAD+ + H2O <=> 2-Oxoglutarate + Ammonia + NADH + H+ (R00243, EC 1.4.1.3). Catalysed by glutamate dehydrogenase (NAD(P)+): AKJ09_00840.
(4R)-4-Hydroxy-2-oxoglutarate <=> L-erythro-4-Hydroxyglutamate. L-erythro-4-Hydroxyglutamate + 2-Oxoglutarate <=> (4R)-4-Hydroxy-2-oxoglutarate + L-Glutamate (R05052, EC 2.6.1.1). Catalysed by aspartate aminotransferase: AKJ09_01009.
L-erythro-4-Hydroxyglutamate <=> L-1-Pyrroline-3-hydroxy-5-carboxylate. L-1-Pyrroline-3-hydroxy-5-carboxylate + NAD+ + 2 H2O <=> L-erythro-4-Hydroxyglutamate + NADH + H+ (R04444, EC 1.2.1.88). Catalysed by 1-pyrroline-5-carboxylate dehydrogenase: AKJ09_08636.
L-erythro-4-Hydroxyglutamate <=> L-1-Pyrroline-3-hydroxy-5-carboxylate. L-1-Pyrroline-3-hydroxy-5-carboxylate + NADP+ + 2 H2O <=> L-erythro-4-Hydroxyglutamate + NADPH + H+ (R04445, EC 1.2.1.88). Catalysed by 1-pyrroline-5-carboxylate dehydrogenase: AKJ09_08636.
L-erythro-4-Hydroxyglutamate <=> L-4-Hydroxyglutamate semialdehyde. L-erythro-4-Hydroxyglutamate + NADH + H+ <=> L-4-Hydroxyglutamate semialdehyde + NAD+ + H2O (R05051, EC 1.2.1.88). Catalysed by 1-pyrroline-5-carboxylate dehydrogenase: AKJ09_08636.
Glyoxylate <=> Glycolate. Glycolate + Acceptor <=> Glyoxylate + Reduced acceptor (R00476, EC 1.1.99.14). Catalysed by glycolate dehydrogenase FAD-linked subunit: AKJ09_00991.
Glycine <=> L-2-Amino-3-oxobutanoic acid. Acetyl-CoA + Glycine <=> CoA + L-2-Amino-3-oxobutanoic acid (R00371, EC 2.3.1.29). Catalysed by glycine C-acetyltransferase: AKJ09_02457.
Glycine <=> L-Threonine. L-Threonine <=> Glycine + Acetaldehyde (R00751, EC 4.1.2.48). Catalysed by threonine aldolase: AKJ09_09717.
L-Aspartate <=> D-Aspartate (R00491, EC 5.1.1.13). Catalysed by aspartate racemase: AKJ09_11147.
Acetate <=> Acetyl-CoA. ATP + Acetate + CoA <=> ADP + Acetyl-CoA + Orthophosphate (R00229, EC 6.2.1.13). Catalysed by acetate---CoA ligase (ADP-forming): AKJ09_02140.
Acetate <=> Acetyl adenylate. ATP + Acetate <=> Diphosphate + Acetyl adenylate (R00316, EC 6.2.1.1). Catalysed by acetyl-CoA synthetase: AKJ09_06149, AKJ09_07370.
Acetyl adenylate <=> Acetyl-CoA. Acetyl adenylate + CoA <=> AMP + Acetyl-CoA (R00236, EC 6.2.1.1). Catalysed by acetyl-CoA synthetase: AKJ09_06149, AKJ09_07370.
Acetaldehyde <=> Acetate. Acetaldehyde + NAD+ + H2O <=> Acetate + NADH + H+ (R00710, EC 1.2.1.3). Catalysed by aldehyde dehydrogenase (NAD+): AKJ09_00486, AKJ09_08174.
Acetaldehyde <=> Acetate. Acetaldehyde + NADP+ + H2O <=> Acetate + NADPH + H+ (R00711, EC 1.2.1.-). Catalysed by aldehyde dehydrogenase: AKJ09_06280.
Acetyl phosphate <=> Acetate. Acetyl phosphate + H2O <=> Acetate + Orthophosphate (R00317, EC 3.6.1.7). Catalysed by acylphosphatase: AKJ09_00148.
Pyruvate <=> Acetyl-CoA. Pyruvate + CoA + NAD+ <=> Acetyl-CoA + CO2 + NADH + H+ (R00209, EC 1.2.1.104). Catalysed by pyruvate dehydrogenase E1 component subunit alpha: AKJ09_07616, AKJ09_07896, AKJ09_08739; pyruvate dehydrogenase E1 component subunit beta: AKJ09_07895, AKJ09_08740; dihydrolipoyl dehydrogenase: AKJ09_00430, AKJ09_07617, AKJ09_08721, AKJ09_10708; pyruvate dehydrogenase E2 component (dihydrolipoyllysine-residue acetyltransferase): AKJ09_07894, AKJ09_08741.
Pyruvate <=> (R)-Lactate. (R)-Lactate + Acceptor <=> Pyruvate + Reduced acceptor (R00297, EC 1.1.99.6). Catalysed by D-lactate dehydrogenase: AKJ09_01107.
Pyruvate <=> L-Cysteine. L-Cysteine + H2O <=> Hydrogen sulfide + Pyruvate + Ammonia (R00782, EC 4.4.1.1, 4.4.1.13). Catalysed by cystathionine gamma-lyase: AKJ09_06625; cysteine-S-conjugate beta-lyase: AKJ09_06067.
L-Cystine <=> Thiocysteine. L-Cystine + H2O <=> Pyruvate + Ammonia + Thiocysteine (R02408, EC 4.4.1.1, 4.4.1.13). Catalysed by cystathionine gamma-lyase: AKJ09_06625; cysteine-S-conjugate beta-lyase: AKJ09_06067.
L-Cysteate <=> 3-Sulfopyruvate. L-Cysteate + 2-Oxoglutarate <=> 3-Sulfopyruvate + L-Glutamate (R02433, EC 2.6.1.1). Catalysed by aspartate aminotransferase: AKJ09_01009.
D-Alanine <=> D-Alanyl-D-alanine. ATP + 2 D-Alanine <=> ADP + Orthophosphate + D-Alanyl-D-alanine (R01150, EC 6.3.2.4). Catalysed by D-alanine-D-alanine ligase: AKJ09_04857, AKJ09_08807.
Pyruvate <=> Mercaptopyruvate. Mercaptopyruvate + Thioredoxin <=> Hydrogen sulfide + Pyruvate + Thioredoxin disulfide (R03105, EC 2.8.1.2). Catalysed by thiosulfate/3-mercaptopyruvate sulfurtransferase: AKJ09_09563.
D-Cysteine <=> Pyruvate. D-Cysteine + H2O <=> Hydrogen sulfide + Ammonia + Pyruvate (R01874, EC 4.4.1.15). Catalysed by D-cysteine desulfhydrase: AKJ09_09879, AKJ09_11267.
Pyruvate <=> Acetate. Pyruvate + Ubiquinone + H2O <=> Acetate + Ubiquinol + CO2 (R03145, EC 1.2.5.1). Catalysed by pyruvate dehydrogenase (quinone): AKJ09_10647.
3-Sulfinylpyruvate <=> 3-Sulfino-L-alanine. 3-Sulfino-L-alanine + 2-Oxoglutarate <=> 3-Sulfinylpyruvate + L-Glutamate (R02619, EC 2.6.1.1). Catalysed by aspartate aminotransferase: AKJ09_01009.
3-Sulfino-L-alanine <=> Sulfur dioxide. 3-Sulfino-L-alanine <=> L-Alanine + Sulfur dioxide (R00863, EC 4.1.1.12). Catalysed by aspartate 4-decarboxylase: AKJ09_07676.
L-Cysteine + [Enzyme]-cysteine <=> [Enzyme]-S-sulfanylcysteine. [Enzyme]-cysteine + L-Cysteine <=> [Enzyme]-S-sulfanylcysteine + L-Alanine (R07460, EC 2.8.1.7). Catalysed by cysteine desulfurase: AKJ09_05870, AKJ09_08543, AKJ09_11129.
3-Sulfino-L-alanine <=> Hypotaurine. 3-Sulfino-L-alanine <=> Hypotaurine + CO2 (R02466, EC 4.1.1.15). Catalysed by glutamate decarboxylase: AKJ09_05943.
Taurine <=> L-Cysteate. L-Cysteate <=> Taurine + CO2 (R01682, EC 4.1.1.15). Catalysed by glutamate decarboxylase: AKJ09_05943.
Taurine <=> Sulfoacetaldehyde. Taurine + 2-Oxoglutarate <=> Sulfoacetaldehyde + L-Glutamate (R01684, EC 2.6.1.55). Catalysed by taurine---2-oxoglutarate transaminase: AKJ09_06234.
Mercaptopyruvate <=> L-Cysteine. L-Cysteine + 2-Oxoglutarate <=> Mercaptopyruvate + Glutamate (R00896, EC 2.6.1.1). Catalysed by aspartate aminotransferase: AKJ09_01009.
Phosphoenolpyruvate <=> Pyruvate. Nucleoside triphosphate + Pyruvate <=> NDP + Phosphoenolpyruvate (R02320, EC 2.7.1.40). Catalysed by pyruvate kinase: AKJ09_06431.
Oxaloacetate <=> L-Aspartate. L-Aspartate + H2O + Oxygen <=> Oxaloacetate + Ammonia + Hydrogen peroxide (R00357, EC 1.4.3.16). Catalysed by L-aspartate oxidase: AKJ09_08734.
Glyoxylate <=> Glycolate. Glycolate + NAD+ <=> Glyoxylate + NADH + H+ (R00717, EC 1.1.1.26). Catalysed by glyoxylate reductase: AKJ09_09220.
2-Oxoglutarate <=> Succinyl-CoA. 2-Oxoglutarate + CoA + NAD+ <=> Succinyl-CoA + CO2 + NADH + H+ (R08549, EC 1.2.1.105). Catalysed by 2-oxoglutarate dehydrogenase E1 component: AKJ09_09580; dihydrolipoyl dehydrogenase: AKJ09_00430, AKJ09_07617, AKJ09_08721, AKJ09_10708; 2-oxoglutarate dehydrogenase E2 component (dihydrolipoamide succinyltransferase): AKJ09_05222.
D-Glutamate <=> D-Glutamine. D-Glutamine + H2O <=> D-Glutamate + Ammonia (R01579, EC 3.5.1.2). Catalysed by glutaminase: AKJ09_07519, AKJ09_11306; phosphoribosylformylglycinamidine synthase subunit PurQ / glutaminase: AKJ09_05218.
trans,trans-Farnesyl diphosphate <=> Squalene. 2 trans,trans-Farnesyl diphosphate + NADPH + H+ <=> Squalene + 2 Diphosphate + NADP+ (R06223, EC 2.5.1.21). Catalysed by farnesyl-diphosphate farnesyltransferase: AKJ09_01004.
5'-Methylthioadenosine <=> 5'-S-Methyl-5'-thioinosine. 5'-Methylthioadenosine + H2O <=> 5'-S-Methyl-5'-thioinosine + Ammonia (R09660, EC 3.5.4.31). Catalysed by 5-methylthioadenosine/S-adenosylhomocysteine deaminase: AKJ09_03766, AKJ09_10496.
4-Hydroxybutanoic acid <=> Succinate semialdehyde. 4-Hydroxybutanoic acid + NAD+ <=> Succinate semialdehyde + NADH + H+ (R01644, EC 1.1.1.61). Catalysed by 4-hydroxybutyrate dehydrogenase: AKJ09_03572.
2-Methylpropanoyl-CoA <=> 2-Methylprop-2-enoyl-CoA. 2-Methylpropanoyl-CoA + Acceptor <=> 2-Methylprop-2-enoyl-CoA + Reduced acceptor (R02661, EC 1.3.8.1, 1.3.8.7). Catalysed by butyryl-CoA dehydrogenase: AKJ09_05679; acyl-CoA dehydrogenase: AKJ09_02073, AKJ09_04875, AKJ09_05465, AKJ09_05662, AKJ09_09412, AKJ09_11386.
2-Methylprop-2-enoyl-CoA <=> (S)-3-Hydroxyisobutyryl-CoA. 2-Methylprop-2-enoyl-CoA + H2O <=> (S)-3-Hydroxyisobutyryl-CoA (R04224, EC 4.2.1.17). Catalysed by enoyl-CoA hydratase: AKJ09_00532; 3-hydroxyacyl-CoA dehydrogenase / enoyl-CoA hydratase / 3-hydroxybutyryl-CoA epimerase: AKJ09_03001.
(S)-3-Hydroxyisobutyrate <=> (S)-Methylmalonate semialdehyde. (S)-3-Hydroxyisobutyrate + NAD+ <=> (S)-Methylmalonate semialdehyde + NADH + H+ (R05066, EC 1.1.1.31). Catalysed by 3-hydroxyisobutyrate dehydrogenase: AKJ09_10719, AKJ09_11015.
(S)-Methylmalonate semialdehyde <=> Propanoyl-CoA. (S)-Methylmalonate semialdehyde + CoA + NAD+ <=> Propanoyl-CoA + CO2 + NADH + H+ (R00935, EC 1.2.1.27). Catalysed by malonate-semialdehyde dehydrogenase (acetylating) / methylmalonate-semialdehyde dehydrogenase: AKJ09_08949.
(S)-Methylmalonate semialdehyde <=> Methylmalonate. (S)-Methylmalonate semialdehyde + NAD+ + H2O <=> Methylmalonate + NADH + H+ (R03869, EC 1.2.1.3). Catalysed by aldehyde dehydrogenase (NAD+): AKJ09_00486, AKJ09_08174.
(S)-Methylmalonate semialdehyde <=> L-3-Aminoisobutanoate. L-Alanine + (S)-Methylmalonate semialdehyde <=> Pyruvate + L-3-Aminoisobutanoate (R04187, EC 2.6.1.18). Catalysed by beta-alanine--pyruvate transaminase: AKJ09_04214.
(S)-Methylmalonate semialdehyde <=> L-3-Aminoisobutanoate. L-3-Aminoisobutanoate + 2-Oxoglutarate <=> (S)-Methylmalonate semialdehyde + L-Glutamate (R04188, EC 2.6.1.22). Catalysed by 4-aminobutyrate aminotransferase / (S)-3-amino-2-methylpropionate transaminase / 5-aminovalerate transaminase: AKJ09_05237.
Phosphatidylcholine <=> Phosphatidate. Phosphatidylcholine + H2O <=> Phosphatidate + Choline (R01310, EC 3.1.4.4). Catalysed by phospholipase D1/2: AKJ09_09940.
Phenylpyruvate <=> 2-Hydroxyphenylacetate. Phenylpyruvate + Oxygen <=> 2-Hydroxyphenylacetate + CO2 (R01372, EC 1.13.11.27). Catalysed by 4-hydroxyphenylpyruvate dioxygenase: AKJ09_10278.
L-Phenylalanine <=> 2-Phenylacetamide. L-Phenylalanine + Oxygen <=> 2-Phenylacetamide + CO2 (R00698, EC 1.11.1.21). Catalysed by catalase-peroxidase: AKJ09_05053.
L-Phenylalanine <=> Phenethylamine. L-Phenylalanine <=> Phenethylamine + CO2 (R00699, EC 4.1.1.28). Catalysed by aromatic-L-amino-acid/L-tryptophan decarboxylase: AKJ09_09123, AKJ09_09585.
L-Phenylalanine <=> L-Tyrosine. Tetrahydrobiopterin + L-Phenylalanine + Oxygen <=> Dihydrobiopterin + L-Tyrosine + H2O (R01795, EC 1.14.16.1). Catalysed by phenylalanine-4-hydroxylase: AKJ09_02496.
(S)-4-Hydroxymandelate <=> 4-Hydroxyphenylglyoxylate. (S)-4-Hydroxymandelate + Oxygen <=> 4-Hydroxyphenylglyoxylate + Hydrogen peroxide (R06633, EC 1.1.3.46). Catalysed by 4-hydroxymandelate oxidase: AKJ09_10055.
Mandelonitrile <=> Prunasin. Prunasin + H2O <=> Mandelonitrile + D-Glucose (R02558, EC 3.2.1.21). Catalysed by beta-glucosidase: AKJ09_10384.
Prunasin <=> Amygdalin. Prunasin + D-Glucose <=> Amygdalin + H2O (R02985, EC 3.2.1.21). Catalysed by beta-glucosidase: AKJ09_10384.
Quercetin <=> Isoquercitrin. Isoquercitrin + H2O <=> Quercetin + beta-D-Glucose (R13065, EC 3.2.1.21). Catalysed by beta-glucosidase: AKJ09_10384.
Ferulate <=> Feruloyl-CoA. Ferulate + CoA + ATP <=> Feruloyl-CoA + Products of ATP breakdown (R05744, EC 6.2.1.34). Catalysed by trans-feruloyl-CoA synthase: AKJ09_04057.
4-Coumaryl alcohol <=> p-Hydroxyphenyl lignin (R04007, EC 1.11.1.21). Catalysed by catalase-peroxidase: AKJ09_05053.
Coniferyl alcohol <=> Guaiacyl lignin (R02596, EC 1.11.1.21). Catalysed by catalase-peroxidase: AKJ09_05053.
Sinapyl alcohol <=> Syringyl lignin (R03919, EC 1.11.1.21). Catalysed by catalase-peroxidase: AKJ09_05053.
Itaconate <=> Itaconyl-CoA. ATP + Itaconate + CoA <=> ADP + Orthophosphate + Itaconyl-CoA (R02404, EC 6.2.1.5). Catalysed by succinyl-CoA synthetase alpha subunit: AKJ09_10375; succinyl-CoA synthetase beta subunit: AKJ09_10376.
D-Fructose 6-phosphate <=> D-Fructose 1,6-bisphosphate. Diphosphate + D-Fructose 6-phosphate <=> Orthophosphate + D-Fructose 1,6-bisphosphate (R00764, EC 2.7.1.90). Catalysed by ATP-dependent phosphofructokinase / diphosphate-dependent phosphofructokinase: AKJ09_03388.
GTP <=> GMP. GTP + H2O <=> GMP + Diphosphate (R00426, EC 3.6.1.9). Catalysed by nucleoside triphosphate diphosphatase: AKJ09_08405.
GTP <=> Guanosine 3'-diphosphate 5'-triphosphate. ATP + GTP <=> AMP + Guanosine 3'-diphosphate 5'-triphosphate (R00429, EC 2.7.6.5). Catalysed by GTP diphosphokinase / guanosine-3',5'-bis(diphosphate) 3'-diphosphatase: AKJ09_09459; GTP pyrophosphokinase: AKJ09_00437.
Guanosine 3'-diphosphate 5'-triphosphate <=> Guanosine 3',5'-bis(diphosphate). Guanosine 3'-diphosphate 5'-triphosphate + H2O <=> Guanosine 3',5'-bis(diphosphate) + Orthophosphate (R03409, EC 3.6.1.11, 3.6.1.40). Catalysed by exopolyphosphatase / guanosine-5'-triphosphate,3'-diphosphate pyrophosphatase: AKJ09_03492, AKJ09_08161.
Guanosine 3',5'-bis(diphosphate) <=> GDP. Guanosine 3',5'-bis(diphosphate) + H2O <=> GDP + Diphosphate (R00336, EC 3.1.7.2). Catalysed by GTP diphosphokinase / guanosine-3',5'-bis(diphosphate) 3'-diphosphatase: AKJ09_09459.
GDP <=> GTP. GTP + Pyruvate <=> GDP + Phosphoenolpyruvate (R00430, EC 2.7.1.40). Catalysed by pyruvate kinase: AKJ09_06431.
GTP <=> 3',5'-Cyclic GMP. GTP <=> 3',5'-Cyclic GMP + Diphosphate (R00434, EC 4.6.1.1). Catalysed by adenylate cyclase: AKJ09_01189, AKJ09_01453, AKJ09_06736, AKJ09_08261, AKJ09_08681.
GMP <=> Guanosine. ATP + Guanosine <=> ADP + GMP (R01228, EC 2.7.1.73). Catalysed by inosine kinase: AKJ09_10600.
Xanthosine 5'-phosphate <=> Xanthosine. Xanthosine 5'-phosphate + H2O <=> Xanthosine + Orthophosphate (R02719, EC 3.1.3.5). Catalysed by 5'/3'-nucleotidase: AKJ09_04281, AKJ09_09908; 5'-nucleotidase / UDP-sugar diphosphatase: AKJ09_10546.
Xanthosine <=> Xanthine. Xanthosine + Orthophosphate <=> Xanthine + alpha-D-Ribose 1-phosphate (R02297, EC 2.4.2.1). Catalysed by purine-nucleoside phosphorylase: AKJ09_03253.
dGTP <=> dGMP. dGTP + H2O <=> dGMP + Diphosphate (R01855, EC 3.6.1.-). Catalysed by XTP/dITP diphosphohydrolase: AKJ09_04123.
Deoxyguanosine <=> dGMP. dGMP + H2O <=> Deoxyguanosine + Orthophosphate (R01968, EC 3.1.3.5). Catalysed by 5'/3'-nucleotidase: AKJ09_04281, AKJ09_09908; 5'-nucleotidase / UDP-sugar diphosphatase: AKJ09_10546.
Deoxyguanosine <=> Guanine. Deoxyguanosine + Orthophosphate <=> Guanine + 2-Deoxy-D-ribose 1-phosphate (R01969, EC 2.4.2.1). Catalysed by purine-nucleoside phosphorylase: AKJ09_03253.
Dihydrofolate <=> Folate. Dihydrofolate + NAD+ <=> Folate + NADH + H+ (R02235, EC 1.5.1.3). Catalysed by dihydrofolate reductase: AKJ09_01289.
Folate <=> Tetrahydrofolate. Tetrahydrofolate + 2 NAD+ <=> Folate + 2 NADH + 2 H+ (R00937, EC 1.5.1.3). Catalysed by dihydrofolate reductase: AKJ09_01289.
Folinic acid <=> 5,10-Methenyltetrahydrofolate. ATP + Folinic acid + H+ <=> ADP + Orthophosphate + 5,10-Methenyltetrahydrofolate (R02301, EC 6.3.3.2). Catalysed by 5-formyltetrahydrofolate cyclo-ligase: AKJ09_01053.
Tetrahydrofolate <=> 10-Formyltetrahydrofolate. L-Methionyl-tRNA + 10-Formyltetrahydrofolate <=> Tetrahydrofolate + N-Formylmethionyl-tRNA (R03940, EC 2.1.2.9). Catalysed by methionyl-tRNA formyltransferase: AKJ09_07751.
Tetrahydrofolate <=> 5,10-Methenyltetrahydrofolate. 5'-Phosphoribosylglycinamide + 5,10-Methenyltetrahydrofolate + H2O <=> 5'-Phosphoribosyl-N-formylglycinamide + Tetrahydrofolate (R04326, EC 2.1.2.2). Catalysed by phosphoribosylglycinamide formyltransferase 1: AKJ09_09986.
Folate <=> Tetrahydrofolate. Tetrahydrofolate + 2 NADP+ <=> Folate + 2 NADPH + 2 H+ (R00940, EC 1.5.1.3). Catalysed by dihydrofolate reductase: AKJ09_01289.
Dihydrofolate <=> Folate. Dihydrofolate + NADP+ <=> Folate + NADPH + H+ (R02236, EC 1.5.1.3). Catalysed by dihydrofolate reductase: AKJ09_01289.
L-Methionine <=> Methanethiol. O-Acetyl-L-homoserine + Methanethiol <=> L-Methionine + Acetate (R00651, EC 2.5.1.49). Catalysed by O-acetylhomoserine (thiol)-lyase: AKJ09_06104.
Thiosulfate <=> Sulfite. Thiosulfate + Cyanide ion <=> Sulfite + Thiocyanate (R01931, EC 2.8.1.1). Catalysed by thiosulfate/3-mercaptopyruvate sulfurtransferase: AKJ09_09563.
Adenylyl sulfate <=> P1,P4-Bis(5'-adenosyl)tetraphosphate. Adenylyl sulfate + ATP <=> Sulfate + P1,P4-Bis(5'-adenosyl)tetraphosphate (R01618, EC 2.7.7.53). Catalysed by ATP adenylyltransferase: AKJ09_08201, AKJ09_08799.
Adenosine <=> Adenine. Adenosine + Orthophosphate <=> Adenine + alpha-D-Ribose 1-phosphate (R01561, EC 2.4.2.1). Catalysed by purine-nucleoside phosphorylase: AKJ09_03253; purine-nucleoside/S-methyl-5'-thioadenosine phosphorylase / adenosine deaminase: AKJ09_02521.
AMP <=> Adenine. AMP + Diphosphate <=> Adenine + 5-Phospho-alpha-D-ribose 1-diphosphate (R00190, EC 2.4.2.7). Catalysed by adenine phosphoribosyltransferase: AKJ09_09909.
P1,P4-Bis(5'-adenosyl)tetraphosphate <=> ADP. ADP + ATP <=> Orthophosphate + P1,P4-Bis(5'-adenosyl)tetraphosphate (R00126, EC 2.7.7.53). Catalysed by ATP adenylyltransferase: AKJ09_08201, AKJ09_08799.
ATP <=> AMP. ATP + H2O <=> AMP + Diphosphate (R00087, EC 3.6.1.9). Catalysed by nucleoside triphosphate diphosphatase: AKJ09_08405.
ATP <=> 3',5'-Cyclic AMP. ATP <=> 3',5'-Cyclic AMP + Diphosphate (R00089, EC 4.6.1.1). Catalysed by adenylate cyclase: AKJ09_01189, AKJ09_01453, AKJ09_06736, AKJ09_08261, AKJ09_08681.
3',5'-Cyclic AMP <=> AMP. 3',5'-Cyclic AMP + H2O <=> AMP (R00191, EC 3.1.4.53). Catalysed by 3',5'-cyclic-AMP phosphodiesterase: AKJ09_02872, AKJ09_04244, AKJ09_07985, AKJ09_08612.
dATP <=> dADP. dATP + Pyruvate <=> dADP + Phosphoenolpyruvate (R01138, EC 2.7.1.40). Catalysed by pyruvate kinase: AKJ09_06431.
dADP <=> dAMP. ATP + dAMP <=> ADP + dADP (R01547, EC 2.7.4.3). Catalysed by adenylate kinase: AKJ09_00194.
dAMP <=> Deoxyadenosine. dAMP + H2O <=> Deoxyadenosine + Orthophosphate (R02088, EC 3.1.3.5). Catalysed by 5'/3'-nucleotidase: AKJ09_04281, AKJ09_09908; 5'-nucleotidase / UDP-sugar diphosphatase: AKJ09_10546.
Deoxyadenosine <=> Deoxyinosine. Deoxyadenosine + H2O <=> Deoxyinosine + Ammonia (R02556, EC 3.5.4.4). Catalysed by adenosine deaminase: AKJ09_03786.
Deoxyadenosine <=> Adenine. Deoxyadenosine + Orthophosphate <=> Adenine + 2-Deoxy-D-ribose 1-phosphate (R02557, EC 2.4.2.1). Catalysed by purine-nucleoside phosphorylase: AKJ09_03253.
dAMP <=> Deoxyadenosine. ATP + Deoxyadenosine <=> ADP + dAMP (R02089, EC 2.7.1.76). Catalysed by deoxyadenosine/deoxycytidine kinase: AKJ09_01825.
S-Sulfanylglutathione <=> Sulfite. S-Sulfanylglutathione + Oxygen + H2O <=> Glutathione + Sulfite (R08678, EC 1.13.11.18). Catalysed by sulfur dioxygenase: AKJ09_03710.
L-Methionine <=> Methanethiol. L-Methionine + H2O <=> Methanethiol + Ammonia + 2-Oxobutanoate (R00654, EC 4.4.1.11). Catalysed by methionine-gamma-lyase: AKJ09_06111.
L-Methionine <=> L-Methionine S-oxide. L-Methionine + Thioredoxin disulfide + H2O <=> L-Methionine S-oxide + Thioredoxin (R02025, EC 1.8.4.14). Catalysed by L-methionine (R)-S-oxide reductase: AKJ09_00881.
Cob(I)yrinate a,c diamide <=> Adenosyl cobyrinate a,c diamide. Cob(I)yrinate a,c diamide + ATP <=> Adenosyl cobyrinate a,c diamide + Triphosphate (R05220, EC 2.5.1.17). Catalysed by cob(I)alamin adenosyltransferase: AKJ09_06576; cob(I)alamin adenosyltransferase: AKJ09_06811.
1-(5'-Phosphoribosyl)-5-amino-4-imidazolecarboxamide <=> 5-Amino-4-imidazolecarboxyamide. 1-(5'-Phosphoribosyl)-5-amino-4-imidazolecarboxamide + Diphosphate <=> 5-Amino-4-imidazolecarboxyamide + 5-Phospho-alpha-D-ribose 1-diphosphate (R04378, EC 2.4.2.7). Catalysed by adenine phosphoribosyltransferase: AKJ09_09909.
IMP <=> Inosine. ATP + Inosine <=> ADP + IMP (R01131, EC 2.7.1.73). Catalysed by inosine kinase: AKJ09_10600.
Hypoxanthine <=> Adenine. Adenine + H2O <=> Hypoxanthine + Ammonia (R01244, EC 3.5.4.2). Catalysed by adenine deaminase: AKJ09_11280.
Hypoxanthine <=> Deoxyinosine. Deoxyinosine + Orthophosphate <=> Hypoxanthine + 2-Deoxy-D-ribose 1-phosphate (R02748, EC 2.4.2.1). Catalysed by purine-nucleoside phosphorylase: AKJ09_03253.
Dimethylallyl diphosphate <=> tRNA containing 6-isopentenyladenosine. Dimethylallyl diphosphate + tRNA adenine <=> Diphosphate + tRNA containing 6-isopentenyladenosine (R01122, EC 2.5.1.75). Catalysed by tRNA dimethylallyltransferase: AKJ09_01156.
3-Methyl-2-oxobutanoic acid <=> L-Valine. L-Valine + Pyruvate <=> 3-Methyl-2-oxobutanoic acid + L-Alanine (R01215, EC 2.6.1.66). Catalysed by alanine-synthesizing transaminase: AKJ09_11293.
3-Methyl-2-oxobutanoic acid <=> L-Valine. L-Valine + H2O + NAD+ <=> 3-Methyl-2-oxobutanoic acid + Ammonia + NADH + H+ (R01434, EC 1.4.1.9). Catalysed by leucine dehydrogenase: AKJ09_03798.
3-Methyl-2-oxobutanoic acid <=> [Dihydrolipoyllysine-residue (2-methylpropanoyl)transferase] S-(2-methylpropanoyl)dihydrolipoyllysine. 3-Methyl-2-oxobutanoic acid + Enzyme N6-(lipoyl)lysine <=> [Dihydrolipoyllysine-residue (2-methylpropanoyl)transferase] S-(2-methylpropanoyl)dihydrolipoyllysine + CO2 (R01701, EC 1.2.4.4). Catalysed by 2-oxoisovalerate dehydrogenase E1 component subunit alpha: AKJ09_07529; 2-oxoisovalerate dehydrogenase E1 component subunit beta: AKJ09_07530; 2-oxoisovalerate dehydrogenase E1 component: AKJ09_05199.
2-Oxobutanoate <=> 2-(alpha-Hydroxypropyl)thiamine diphosphate. 2-Oxobutanoate + Thiamin diphosphate <=> 2-(alpha-Hydroxypropyl)thiamine diphosphate + CO2 (R10996, EC 1.2.4.4). Catalysed by 2-oxoisovalerate dehydrogenase E1 component subunit alpha: AKJ09_07529; 2-oxoisovalerate dehydrogenase E1 component subunit beta: AKJ09_07530; 2-oxoisovalerate dehydrogenase E1 component: AKJ09_05199.
2-(alpha-Hydroxypropyl)thiamine diphosphate <=> Enzyme N6-(S-propyldihydrolipoyl)lysine. 2-(alpha-Hydroxypropyl)thiamine diphosphate + Enzyme N6-(lipoyl)lysine <=> Enzyme N6-(S-propyldihydrolipoyl)lysine + Thiamin diphosphate (R10997, EC 1.2.4.4). Catalysed by 2-oxoisovalerate dehydrogenase E1 component subunit alpha: AKJ09_07529; 2-oxoisovalerate dehydrogenase E1 component subunit beta: AKJ09_07530; 2-oxoisovalerate dehydrogenase E1 component: AKJ09_05199.
(S)-3-Methyl-2-oxopentanoic acid <=> L-Isoleucine. L-Isoleucine + NAD+ + H2O <=> (S)-3-Methyl-2-oxopentanoic acid + Ammonia + NADH + H+ (R02196, EC 1.4.1.9). Catalysed by leucine dehydrogenase: AKJ09_03798.
(S)-3-Methyl-2-oxopentanoic acid <=> [Dihydrolipoyllysine-residue (2-methylpropanoyl)transferase] S-(2-methylbutanoyl)dihydrolipoyllysine. (S)-3-Methyl-2-oxopentanoic acid + Enzyme N6-(lipoyl)lysine <=> [Dihydrolipoyllysine-residue (2-methylpropanoyl)transferase] S-(2-methylbutanoyl)dihydrolipoyllysine + CO2 (R04225, EC 1.2.4.4). Catalysed by 2-oxoisovalerate dehydrogenase E1 component subunit alpha: AKJ09_07529; 2-oxoisovalerate dehydrogenase E1 component subunit beta: AKJ09_07530; 2-oxoisovalerate dehydrogenase E1 component: AKJ09_05199.
D-Fructose <=> D-Fructose 6-phosphate. ATP + D-Fructose <=> ADP + D-Fructose 6-phosphate (R00760, EC 2.7.1.4). Catalysed by fructokinase: AKJ09_05259, AKJ09_08314.
D-Fructose 1-phosphate <=> Glycerone phosphate. D-Fructose 1-phosphate <=> Glycerone phosphate + D-Glyceraldehyde (R02568, EC 4.1.2.13). Catalysed by fructose-bisphosphate aldolase, class I: AKJ09_03937.
alpha-D-Glucose <=> beta-D-Glucose (R01602, EC 5.1.3.3). Catalysed by aldose 1-epimerase: AKJ09_06840.
beta-D-Glucose <=> beta-D-Glucose 6-phosphate. ATP + beta-D-Glucose <=> ADP + beta-D-Glucose 6-phosphate (R01600, EC 2.7.1.2). Catalysed by glucokinase: AKJ09_08549.
CTP <=> CMP. CTP + H2O <=> CMP + Diphosphate (R00515, EC 3.6.1.9, 3.6.1.-). Catalysed by nucleoside triphosphate diphosphatase: AKJ09_08405; nucleoside triphosphate pyrophosphatase: AKJ09_09125.
CMP <=> Cytidine. CMP + H2O <=> Cytidine + Orthophosphate (R00511, EC 3.1.3.5). Catalysed by 5'/3'-nucleotidase: AKJ09_04281, AKJ09_09908; 5'-nucleotidase / UDP-sugar diphosphatase: AKJ09_10546.
Cytidine <=> Uridine. Cytidine + H2O <=> Uridine + Ammonia (R01878, EC 3.5.4.5). Catalysed by cytidine deaminase: AKJ09_03254.
Malonate <=> Malonyl-CoA. ATP + Malonate + CoA <=> AMP + Diphosphate + Malonyl-CoA (R12300, EC 6.2.1.76, 6.2.1.-). Catalysed by malonyl-CoA/methylmalonyl-CoA synthetase: AKJ09_07510.
CMP <=> Cytidine. ATP + Cytidine <=> ADP + CMP (R00513, EC 2.7.1.48). Catalysed by uridine kinase: AKJ09_05188.
CMP <=> Cytidine. UTP + Cytidine <=> UDP + CMP (R00516). Catalysed by uridine kinase: AKJ09_05188.
CMP <=> Cytidine. GTP + Cytidine <=> GDP + CMP (R00517, EC 2.7.1.48). Catalysed by uridine kinase: AKJ09_05188.
CMP <=> Cytidine. dATP + Cytidine <=> dADP + CMP (R01548). Catalysed by uridine kinase: AKJ09_05188.
CMP <=> Cytidine. dGTP + Cytidine <=> dGDP + CMP (R02091). Catalysed by uridine kinase: AKJ09_05188.
CMP <=> Cytidine. dCTP + Cytidine <=> dCDP + CMP (R02371). Catalysed by uridine kinase: AKJ09_05188.
CMP <=> Cytidine. dUTP + Cytidine <=> dUDP + CMP (R02372). Catalysed by uridine kinase: AKJ09_05188.
CDP <=> CMP. ATP + CMP <=> ADP + CDP (R00512, EC 2.7.4.25). Catalysed by CMP/dCMP kinase: AKJ09_08791.
dUDP <=> dUMP. ATP + dUMP <=> ADP + dUDP (R02098, EC 2.7.4.9). Catalysed by dTMP kinase: AKJ09_07602.
dUMP <=> dCMP. dCMP + H2O <=> dUMP + Ammonia (R01663, EC 3.5.4.12). Catalysed by dCMP deaminase: AKJ09_10137.
L-Lysine <=> (3S)-3,6-Diaminohexanoate (R00461, EC 5.4.3.2). Catalysed by lysine 2,3-aminomutase: AKJ09_01113, AKJ09_03422.
(3S)-3,6-Diaminohexanoate <=> (3S,5S)-3,5-Diaminohexanoate (R03275, EC 5.4.3.3). Catalysed by beta-lysine 5,6-aminomutase alpha subunit: AKJ09_09143; beta-lysine 5,6-aminomutase beta subunit: AKJ09_09144.

Name of this pathway: Metabolic pathways - Labilithrix luteola
KEGG pathway llu01100
